SRR9222102.asm1 (Gibbons-Lab/2021_microbiome_course_data): Transport, Outer Membrane
Organism: an organism or community that the file does not name
9 reactions.
The model file names no subsystems; reactions are grouped by the subsystem or pathway that their identifiers have in BiGG, VMH, KEGG or MetaCyc, so a group may be only a fragment of its pathway.

reaction | equation | compartment | EC | gene rule | PMID
CARNtex: L Carnosine transport via diffusion  extracellular to periplasm | L-Carnosine [extracellular space] ⇌ L-Carnosine [periplasm] | several | - | - | -
CELLex: Cellulose export system | Cellulose (n=4 repeating units) [periplasm] → Cellulose (n=4 repeating units) [extracellular space] | several | - | - | -
COt_1: Co transport via diffusion (extracellular to periplasm) | Carbon monoxide [extracellular space] ⇌ Carbon monoxide [periplasm] | several | - | none (spontaneous) | -
FEENTERtonex: Fe-enterobactin transport via ton system (extracellular) | Fe-enterobactin [extracellular space] + H+ [periplasm] → Fe-enterobactin [periplasm] + H+ [cytosol] | several | - | - | -
IND3ACtex: Indole 3 acetate transport  exterior | Indole 3 acetate [periplasm] ⇌ Indole 3 acetate [extracellular space] | several | - | - | -
MALTHXtexi: Maltohexaose transport via diffusion (extracellular to periplasm) irreversible | Maltohexaose [extracellular space] → Maltohexaose [periplasm] | several | - | - | -
MALTtexi: MaltoseMaltotriose transport via diffusion (extracellular to periplasm) irreversible | Maltose [extracellular space] → Maltose [periplasm] | several | - | - | -
PTAtex: Pentanoate transport via diffusion (extracellular to periplasm) | Pentanoate [extracellular space] ⇌ Pentanoate [periplasm] | several | - | - | -
SALCHS4FEtonex: Salmochelin S4 Fe III transport via ton system extracellular | H+ [periplasm] + Salmochelin-S4-Fe-III [extracellular space] → H+ [cytosol] + Salmochelin-S4-Fe-III [periplasm] | several | - | - | -